Lactobacillus reuteri strain 117n (Tjmoutinho/Lactobacillus): One carbon pool by folate
Organism: Limosilactobacillus reuteri
9 reactions and 6 genes.
The model file names no subsystems; reactions are grouped by the subsystem or pathway that their identifiers have in BiGG, VMH, KEGG or MetaCyc, so a group may be only a fragment of its pathway.

1. 5,10-methylenetetrahydrofolate:NADP+ oxidoreductase, EC 1.5.1.5
   NADP + 5-10-Methylenetetrahydrofolate <-> NADPH + 5-10-Methenyltetrahydrofolate  (cytosol)
   Genes: 1598_._328_._peg_._644 and 1598_._328_._peg_._644

2. 5,10-Methenyltetrahydrofolate 5-hydrolase(decyclizing), EC 3.5.4.9
   H2O + 5-10-Methenyltetrahydrofolate <-> H+ + 10-Formyltetrahydrofolate  (cytosol)
   Genes: 1598_._328_._peg_._69 or (1598_._328_._peg_._644 and 1598_._328_._peg_._644)

3. Formate:tetrahydrofolate ligase (ADP-forming), EC 6.3.4.3
   ATP + Formate + Tetrahydrofolate <-> ADP + Phosphate + 10-Formyltetrahydrofolate  (cytosol)
   Genes: 1598_._328_._peg_._69

4. rxn03005, EC 2.1.2.2
   2 H+ + Tetrahydrofolate + N-Formyl-GAR <-> H2O + 5-10-Methenyltetrahydrofolate + GAR  (cytosol)
   Genes: 1598_._328_._peg_._57

5. S-Aminomethyldihydrolipoylprotein:(6S)-tetrahydrofolate aminomethyltransferase (ammonia-forming), EC 2.1.2.10
   H2O + 5-10-Methenyltetrahydrofolate <-> H+ + 5-Formyltetrahydrofolate  (cytosol)
   Genes: 1598_._328_._peg_._57

6. 5-Formyltetrahydrofolate:L-glutamate N-formiminotransferase, EC 2.1.2.5
   L-Glutamate + 5-Formyltetrahydrofolate <-> H+ + Tetrahydrofolate + N-Formyl-L-glutamate  (cytosol)
   Genes: 1598_._328_._peg_._656

7. 5,6,7,8-Tetrahydrofolate:NADP+ oxidoreductase, EC 1.5.1.3
   NADP + Tetrahydrofolate <-> NADPH + H+ + Dihydrofolate  (cytosol)
   Genes: 1598_._328_._peg_._1804

8. Dihydrofolate:NADP+ oxidoreductase, EC 1.5.1.3
   NADP + Dihydrofolate <-> NADPH + H+ + Folate  (cytosol)
   Genes: 1598_._328_._peg_._1804

9. 5-Formyltetrahydrofolate cyclo-ligase (ADP-forming), EC 6.3.3.2
   ATP + 5-Formyltetrahydrofolate -> ADP + Phosphate + 5-10-Methenyltetrahydrofolate  (cytosol)
   Genes: 1598_._328_._peg_._1221

Genes: 1598_._328_._peg_._644, 1598_._328_._peg_._656, 1598_._328_._peg_._69, 1598_._328_._peg_._1221, 1598_._328_._peg_._57, 1598_._328_._peg_._1804